NAD metabolism in Ruminococcaceae nov ERR1022336
Subsystem of AGORA2 Ruminococcaceae nov ERR1022336, a genome-scale metabolic model of Ruminococcaceae nov ERR1022336, version 2.01. It holds 10 reactions and 7 genes.

1. NAD Kinase (NADK), EC 2.7.1.23
   ATP + NAD+ => ADP + H+ + NADP+  (cytosol)
   Genes: ERR1022336.contigs.RAST.CDS.273

2. NAD kinase (dTTP) (NADK2), EC 2.7.1.23
   dTTP + NAD+ => dTDP + H+ + NADP+  (cytosol)
   Genes: ERR1022336.contigs.RAST.CDS.273

3. Purine-Nucleoside Phosphorylase (PNP), EC 2.4.2.-, 2.4.2.1
   phosphate + N-Ribosylnicotinamide <=> H+ + Nicotinamide + alpha-D-Ribose 1-phosphate  (cytosol)
   Genes: ERR1022336.contigs.RAST.CDS.2054 or ERR1022336.contigs.RAST.CDS.447

4. nucleotide phosphatase (NP1_r), EC 2.4.2.1
   H+ + Nicotinate + alpha-D-Ribose 1-phosphate <=> Nicotinate D-ribonucleoside + phosphate  (cytosol)
   Genes: ERR1022336.contigs.RAST.CDS.447 or ERR1022336.contigs.RAST.CDS.2054

5. NAD synthase (nh3) (NADS1), EC 6.3.1.5, 6.3.5.1
   ATP + Deamino-NAD+ + Ammonium => AMP + H+ + NAD+ + Diphosphate  (cytosol)
   Genes: ERR1022336.contigs.RAST.CDS.230

6. NAD Synthase (Glutamine-Hydrolysing) (NADS2), EC 6.3.5.1
   ATP + Deamino-NAD+ + L-glutamine + H2O => AMP + L-glutamate + H+ + NAD+ + Diphosphate  (cytosol)
   Genes: ERR1022336.contigs.RAST.CDS.230

7. NAPRTase (NAPRT), EC 2.4.2.11
   H+ + Nicotinate + 5-Phospho-alpha-D-ribose 1-diphosphate => Nicotinate D-ribonucleotide + Diphosphate  (cytosol)
   Genes: ERR1022336.contigs.RAST.CDS.410

8. Nicotinate-Nucleotide Adenylyltransferase (NNATr), EC 2.7.7.1, 2.7.7.18
   ATP + H+ + Nicotinate D-ribonucleotide => Deamino-NAD+ + Diphosphate  (cytosol)

9. Nicotinate-nucleotide dimethylbenzimidazole phosphoribosyltransferase (NNDMBRT), EC 2.4.2.21
   5,6-Dimethylbenzimidazole + Nicotinate D-ribonucleotide => N1-(5-Phospho-alpha-D-ribosyl)-5,6-dimethylbenzimidazole + H+ + Nicotinate  (cytosol)

10. Nicotinate D-Ribonucleotide Phosphohydrolase (NT5C), EC 3.1.3.-, 3.1.3.5
   H2O + Nicotinate D-ribonucleotide => Nicotinate D-ribonucleoside + phosphate  (cytosol)
   Genes: ERR1022336.contigs.RAST.CDS.2155 or ERR1022336.contigs.RAST.CDS.709